One subsystem of SRR9206252.asm1 (Gibbons-Lab/2021_microbiome_course_data), a genome-scale metabolic model of an organism or community that the file does not name: 6 reactions and 10 genes.
The model file names no subsystems; reactions are grouped by the subsystem or pathway that their identifiers have in BiGG, VMH, KEGG or MetaCyc, so a group may be only a fragment of its pathway.

- Dihydroxyacetone phosphate => Methylglyoxal + Phosphate in the cytosol. Methylglyoxal synthase (EC 4.2.3.3), encoded by k141_100_46 (can also be spontaneous).
- H+ + Methylglyoxal + NADPH => Acetol cytosol + NADP+ in the cytosol. Aldose reductase (methylglyoxal) (EC 1.1.1.-), encoded by k141_115_2 or k141_115_5 or k141_137_45 or k141_141_14 or k141_155_27 or k141_159_5.
- H+ + Methylglyoxal + NADH => D-Lactaldehyde + NAD+ in the cytosol. D-Lactaldehyde:NAD+ 1-oxidoreductase (EC 1.1.1.78, 1.1.1.79), encoded by k141_115_5.
- H+ + D-Lactaldehyde + NADH <=> (R)-Propane-1,2-diol + NAD+ in the cytosol. Lacaldehyde reductase (R-propane-1,2-diol forming) (EC 1.1.1.77), encoded by k141_115_5 or k141_45_30.
- Reduced glutathione + Methylglyoxal => (R)-S-Lactoylglutathione in the cytosol. Lactoylglutathione lyase (EC 4.4.1.5), encoded by k141_59_42.
- H2O + (R)-S-Lactoylglutathione => Reduced glutathione + H+ + D-Lactate in the cytosol. Hydroxyacylglutathione hydrolase (EC 3.1.2.6), encoded by k141_89_107.

Subsystem: Methylglyoxal Metabolism